# Metabolic pathways - Enterobacter sp. JJBC (part 6 of 7)
KEGG pathway entj01100
Organism: Enterobacter sp. JJBC (Prokaryotes > Bacteria > Enterobacteria > Enterobacter)
The steps and any description are KEGG's general ones. This genome's genes are matched to them by orthology.
Only part of this genome's gene assignments is listed here.

## Further reactions
Tetrahydrofolate <=> 10-Formyltetrahydrofolate. 10-Formyltetrahydrofolate + H2O <=> Formate + Tetrahydrofolate (R00944, EC 3.5.1.10). Catalysed by formyltetrahydrofolate deformylase: purU (RY075_13300).
Tetrahydrofolate <=> 10-Formyltetrahydrofolate. L-Methionyl-tRNA + 10-Formyltetrahydrofolate <=> Tetrahydrofolate + N-Formylmethionyl-tRNA (R03940, EC 2.1.2.9). Catalysed by methionyl-tRNA formyltransferase: fmt (RY075_21020).
Tetrahydrofolate <=> 5,10-Methenyltetrahydrofolate. 5'-Phosphoribosylglycinamide + 5,10-Methenyltetrahydrofolate + H2O <=> 5'-Phosphoribosyl-N-formylglycinamide + Tetrahydrofolate (R04326, EC 2.1.2.2). Catalysed by phosphoribosylglycinamide formyltransferase 1: purN.
Folate <=> Tetrahydrofolate. Tetrahydrofolate + 2 NADP+ <=> Folate + 2 NADPH + 2 H+ (R00940, EC 1.5.1.3). Catalysed by dihydrofolate reductase: folA.
Dihydrofolate <=> Folate. Dihydrofolate + NADP+ <=> Folate + NADPH + H+ (R02236, EC 1.5.1.3). Catalysed by dihydrofolate reductase: folA.
Thiosulfate <=> Sulfite. Thiosulfate + Cyanide ion <=> Sulfite + Thiocyanate (R01931, EC 2.8.1.1). Catalysed by thiosulfate/3-mercaptopyruvate sulfurtransferase: sseA; thiosulfate sulfurtransferase: glpE (RY075_21585).
P1,P4-Bis(5'-adenosyl)tetraphosphate <=> ADP. P1,P4-Bis(5'-adenosyl)tetraphosphate + H2O <=> 2 ADP (R00125, EC 3.6.1.41). Catalysed by bis(5'-nucleosyl)-tetraphosphatase (symmetrical): apaH (RY075_04070).
AMP <=> Adenine. AMP + H2O <=> Adenine + D-Ribose 5-phosphate (R00182, EC 3.2.2.4). Catalysed by pyrimidine/purine-5'-nucleotide nucleosidase: ppnN (RY075_18315).
Adenosine <=> Adenine. Adenosine + Orthophosphate <=> Adenine + alpha-D-Ribose 1-phosphate (R01561, EC 2.4.2.1). Catalysed by purine-nucleoside phosphorylase: deoD; purine/pyrimidine-nucleoside phosphorylase: ppnP.
AMP <=> Adenine. AMP + Diphosphate <=> Adenine + 5-Phospho-alpha-D-ribose 1-diphosphate (R00190, EC 2.4.2.7). Catalysed by adenine phosphoribosyltransferase: apt (RY075_05715).
ATP <=> AMP. ATP + H2O <=> AMP + Diphosphate (R00087, EC 3.6.1.9). Catalysed by nucleoside triphosphate diphosphatase: mazG.
3',5'-Cyclic AMP <=> AMP. 3',5'-Cyclic AMP + H2O <=> AMP (R00191, EC 3.1.4.53). Catalysed by 3',5'-cyclic-AMP phosphodiesterase: cpdA (RY075_19815).
dATP <=> dADP. dATP + Pyruvate <=> dADP + Phosphoenolpyruvate (R01138, EC 2.7.1.40). Catalysed by pyruvate kinase: pykF, pyk.
dAMP <=> Deoxyadenosine. dAMP + H2O <=> Deoxyadenosine + Orthophosphate (R02088, EC 3.1.3.5, 3.1.3.89). Catalysed by 5'-nucleotidase: nagD; 5'/3'-nucleotidase: surE; 5'-deoxynucleotidase: yfbR; 5'-nucleotidase / UDP-sugar diphosphatase: ushA.
Deoxyadenosine <=> Deoxyinosine. Deoxyadenosine + H2O <=> Deoxyinosine + Ammonia (R02556, EC 3.5.4.4). Catalysed by adenosine deaminase: add.
Deoxyadenosine <=> Adenine. Deoxyadenosine + Orthophosphate <=> Adenine + 2-Deoxy-D-ribose 1-phosphate (R02557, EC 2.4.2.1). Catalysed by purine-nucleoside phosphorylase: deoD.
ATP <=> dATP. ATP + Formate <=> dATP + CO2 + H2O (R11634, EC 1.1.98.6). Catalysed by ribonucleoside-triphosphate reductase (formate): nrdD.
Methanesulfonic acid <=> Sulfite. Methanesulfonic acid + Reduced FMN + Oxygen <=> FMN + Sulfite + H2O + Formaldehyde (R10206, EC 1.14.14.34, 1.14.14.5). Catalysed by alkanesulfonate monooxygenase: ssuD (RY075_08055).
Dimethyl sulfide <=> Dimethyl sulfoxide. Dimethyl sulfide + Menaquinone + H2O <=> Dimethyl sulfoxide + Menaquinol (R09501, EC 1.8.5.3). Catalysed by anaerobic dimethyl sulfoxide reductase subunit A: dmsA (RY075_07870).
Cob(I)yrinate a,c diamide <=> Adenosyl cobyrinate a,c diamide. Cob(I)yrinate a,c diamide + ATP <=> Adenosyl cobyrinate a,c diamide + Triphosphate (R05220, EC 2.5.1.17). Catalysed by cob(I)alamin adenosyltransferase: cobO.
1-(5'-Phosphoribosyl)-5-amino-4-imidazolecarboxamide <=> 5-Amino-4-imidazolecarboxyamide. 1-(5'-Phosphoribosyl)-5-amino-4-imidazolecarboxamide + Diphosphate <=> 5-Amino-4-imidazolecarboxyamide + 5-Phospho-alpha-D-ribose 1-diphosphate (R04378, EC 2.4.2.7). Catalysed by adenine phosphoribosyltransferase: apt.
Hypoxanthine <=> Deoxyinosine. Deoxyinosine + Orthophosphate <=> Hypoxanthine + 2-Deoxy-D-ribose 1-phosphate (R02748, EC 2.4.2.1). Catalysed by purine-nucleoside phosphorylase: deoD.
IMP <=> Hypoxanthine. IMP + Diphosphate <=> Hypoxanthine + 5-Phospho-alpha-D-ribose 1-diphosphate (R01132, EC 2.4.2.8). Catalysed by hypoxanthine phosphoribosyltransferase: hpt.
Dimethylallyl diphosphate <=> tRNA containing 6-isopentenyladenosine. Dimethylallyl diphosphate + tRNA adenine <=> Diphosphate + tRNA containing 6-isopentenyladenosine (R01122, EC 2.5.1.75). Catalysed by tRNA dimethylallyltransferase: miaA (RY075_02700).
3-Methyl-2-oxobutanoic acid <=> L-Valine. L-Valine + Pyruvate <=> 3-Methyl-2-oxobutanoic acid + L-Alanine (R01215, EC 2.6.1.66). Catalysed by valine--pyruvate aminotransferase: avtA (RY075_22215); alanine-synthesizing transaminase: alaA.
2-Oxobutanoate <=> Propanoyl-CoA. 2-Oxobutanoate + CoA <=> Propanoyl-CoA + Formate (R06987, EC 2.3.1.54). Catalysed by formate C-acetyltransferase: pflB.
D-Fructose 1-phosphate <=> Glycerone phosphate. D-Fructose 1-phosphate <=> Glycerone phosphate + D-Glyceraldehyde (R02568, EC 4.1.2.13). Catalysed by fructose-bisphosphate aldolase, class I: fbaB.
D-Fructose 1-phosphate <=> D-Fructose 1,6-bisphosphate. ATP + D-Fructose 1-phosphate <=> ADP + D-Fructose 1,6-bisphosphate (R13203, EC 2.7.1.56). Catalysed by 1-phosphofructokinase: fruK (RY075_15460).
D-Mannose <=> D-Mannose 6-phosphate. Protein N(pi)-phospho-L-histidine + D-Mannose <=> Protein histidine + D-Mannose 6-phosphate (R02630, EC 2.7.1.191). Catalysed by mannose PTS system EIIAB component: manX (RY075_13870); mannose PTS system EIIC component: manY (RY075_13875); mannose PTS system EIID component: RY075_13880.
alpha-D-Glucose <=> beta-D-Glucose (R01602, EC 5.1.3.3). Catalysed by aldose 1-epimerase: galM.
beta-D-Glucose <=> beta-D-Glucose 6-phosphate. ATP + beta-D-Glucose <=> ADP + beta-D-Glucose 6-phosphate (R01600, EC 2.7.1.2). Catalysed by glucokinase: glk.
alpha-D-Glucose 6-phosphate <=> alpha-D-Glucose. Protein N(pi)-phospho-L-histidine + D-Glucose <=> Protein histidine + alpha-D-Glucose 6-phosphate (R02738, EC 2.7.1.199). Catalysed by sugar PTS system EIIA component: crr (RY075_16365); glucose PTS system EIICB or EIICBA component: ptsG (RY075_08720); glucose PTS system EIICBA or EIICB component: RY075_05885.
CTP <=> CMP. CTP + H2O <=> CMP + Diphosphate (R00515, EC 3.6.1.9). Catalysed by nucleoside triphosphate diphosphatase: mazG.
CMP <=> Cytosine. CMP + H2O <=> Cytosine + D-Ribose 5-phosphate (R00510, EC 3.2.2.10). Catalysed by pyrimidine/purine-5'-nucleotide nucleosidase: ppnN.
CMP <=> Cytidine. CMP + H2O <=> Cytidine + Orthophosphate (R00511, EC 3.1.3.5, 3.1.3.-). Catalysed by 5'-nucleotidase: nagD; 5'/3'-nucleotidase: surE; pyrimidine 5'-nucleotidase: yjjG (RY075_03750); 5'-nucleotidase / UDP-sugar diphosphatase: ushA.
Cytidine <=> Uridine. Cytidine + H2O <=> Uridine + Ammonia (R01878, EC 3.5.4.5). Catalysed by cytidine deaminase: cdd (RY075_15380).
Uridine <=> Uracil. Uridine + H2O <=> Uracil + D-Ribose (R01080, EC 3.2.2.3, 3.2.2.8). Catalysed by pyrimidine-specific ribonucleoside hydrolase: rihA (RY075_06595).
Cytidine <=> Cytosine. Cytidine + H2O <=> Cytosine + D-Ribose (R02137, EC 3.2.2.8). Catalysed by pyrimidine-specific ribonucleoside hydrolase: rihA.
Cytidine <=> Cytosine. Cytidine + Orthophosphate <=> Cytosine + alpha-D-Ribose 1-phosphate (R02296, EC 2.4.2.2). Catalysed by purine/pyrimidine-nucleoside phosphorylase: ppnP.
CMP <=> Cytidine. ATP + Cytidine <=> ADP + CMP (R00513, EC 2.7.1.48). Catalysed by uridine kinase: udk (RY075_15115).
CMP <=> Cytidine. UTP + Cytidine <=> UDP + CMP (R00516). Catalysed by uridine kinase: udk.
CMP <=> Cytidine. GTP + Cytidine <=> GDP + CMP (R00517, EC 2.7.1.48). Catalysed by uridine kinase: udk.
CMP <=> Cytidine. dATP + Cytidine <=> dADP + CMP (R01548). Catalysed by uridine kinase: udk.
CMP <=> Cytidine. dGTP + Cytidine <=> dGDP + CMP (R02091). Catalysed by uridine kinase: udk.
CMP <=> Cytidine. dCTP + Cytidine <=> dCDP + CMP (R02371). Catalysed by uridine kinase: udk.
CMP <=> Cytidine. dUTP + Cytidine <=> dUDP + CMP (R02372). Catalysed by uridine kinase: udk.
CDP <=> CMP. ATP + CMP <=> ADP + CDP (R00512, EC 2.7.4.25). Catalysed by CMP/dCMP kinase: cmk (RY075_07930).
dCTP <=> dUTP. dCTP + H2O <=> dUTP + Ammonia (R02325, EC 3.5.4.13). Catalysed by dCTP deaminase: dcd (RY075_15110).
dUDP <=> dUMP. ATP + dUMP <=> ADP + dUDP (R02098, EC 2.7.4.9). Catalysed by dTMP kinase: tmk.
dUTP <=> UTP. UTP + Formate <=> dUTP + CO2 + H2O (R11635, EC 1.1.98.6). Catalysed by ribonucleoside-triphosphate reductase (formate): nrdD.
CTP <=> dCTP. CTP + Formate <=> dCTP + CO2 + H2O (R11636, EC 1.1.98.6). Catalysed by ribonucleoside-triphosphate reductase (formate): nrdD.
Cadaverine <=> 5-Aminopentanal. Cadaverine + H2O + Oxygen <=> 5-Aminopentanal + Ammonia + Hydrogen peroxide (R06740, EC 1.4.3.21). Catalysed by primary-amine oxidase: tynA (RY075_11065).
D-Serine <=> Pyruvate. D-Serine <=> Pyruvate + Ammonia (R00221, EC 4.3.1.18). Catalysed by D-serine dehydratase: dsdA (RY075_00115).
L-Serine <=> 5,10-Methylenetetrahydromethanopterin. L-Serine + 5,6,7,8-Tetrahydromethanopterin <=> 5,10-Methylenetetrahydromethanopterin + Glycine + H2O (R09099, EC 2.1.2.1). Catalysed by glycine hydroxymethyltransferase: glyA.
D-Glycerate <=> 2-Hydroxy-3-oxopropanoate. D-Glycerate + NAD+ <=> 2-Hydroxy-3-oxopropanoate + NADH + H+ (R01745, EC 1.1.1.60). Catalysed by 2-hydroxy-3-oxopropionate reductase: garR (RY075_20265).
D-Glycerate <=> 2-Hydroxy-3-oxopropanoate. D-Glycerate + NADP+ <=> 2-Hydroxy-3-oxopropanoate + NADPH + H+ (R01747, EC 1.1.1.60). Catalysed by 2-hydroxy-3-oxopropionate reductase: garR.
Chitobiose <=> N-Acetyl-D-glucosamine. Chitobiose + H2O <=> 2 N-Acetyl-D-glucosamine (R00022, EC 3.2.1.52). Catalysed by beta-N-acetylhexosaminidase: nagZ (RY075_08750).
Uroporphyrinogen I <=> Coproporphyrinogen I. Uroporphyrinogen I <=> Coproporphyrinogen I + 4 CO2 (R04972, EC 4.1.1.37). Catalysed by uroporphyrinogen decarboxylase: hemE.
Heme <=> Heme O. Heme + H2O + trans,trans-Farnesyl diphosphate <=> Heme O + Diphosphate (R07411, EC 2.5.1.141). Catalysed by heme o synthase: cyoE (RY075_05450).
Hydroxyproline <=> L-1-Pyrroline-3-hydroxy-5-carboxylate. Hydroxyproline + NAD+ <=> L-1-Pyrroline-3-hydroxy-5-carboxylate + NADH + H+ (R03291, EC 1.5.1.2). Catalysed by pyrroline-5-carboxylate reductase: proC.
Hydroxyproline <=> L-1-Pyrroline-3-hydroxy-5-carboxylate. Hydroxyproline + NADP+ <=> L-1-Pyrroline-3-hydroxy-5-carboxylate + NADPH + H+ (R03293, EC 1.5.1.2). Catalysed by pyrroline-5-carboxylate reductase: proC.
alpha-D-Ribose 1-phosphate <=> D-Ribose 5-phosphate (R01057, EC 5.4.2.2, 5.4.2.7). Catalysed by phosphoglucomutase: pgm; phosphopentomutase: deoB (RY075_03800).
UMP <=> UTP. UTP + H2O <=> UMP + Diphosphate (R00662, EC 3.6.1.9). Catalysed by nucleoside triphosphate diphosphatase: mazG.
UMP <=> Uridine. UMP + H2O <=> Uridine + Orthophosphate (R00963, EC 3.1.3.5, 3.1.3.-). Catalysed by 5'-nucleotidase: nagD; 5'/3'-nucleotidase: surE; pyrimidine 5'-nucleotidase: yjjG; 5'-nucleotidase / UDP-sugar diphosphatase: ushA.
UMP <=> Uracil. UMP + Diphosphate <=> Uracil + 5-Phospho-alpha-D-ribose 1-diphosphate (R00966, EC 2.4.2.9). Catalysed by uracil phosphoribosyltransferase: upp (RY075_16575).
UMP <=> Uridine. UTP + Uridine <=> UDP + UMP (R00967). Catalysed by uridine kinase: udk.
UMP <=> Uridine. GTP + Uridine <=> GDP + UMP (R00968, EC 2.7.1.48). Catalysed by uridine kinase: udk.
UMP <=> Uridine. ITP + Uridine <=> IDP + UMP (R00970). Catalysed by uridine kinase: udk.
UMP <=> Uridine. dGTP + Uridine <=> dGDP + UMP (R01880). Catalysed by uridine kinase: udk.
UMP <=> Uridine. dTTP + Uridine <=> dTDP + UMP (R02097). Catalysed by uridine kinase: udk.
UMP <=> Uridine. dCTP + Uridine <=> dCDP + UMP (R02327). Catalysed by uridine kinase: udk.
UMP <=> Uridine. dUTP + Uridine <=> dUDP + UMP (R02332). Catalysed by uridine kinase: udk.
UMP <=> Uracil. UMP + H2O <=> Uracil + D-Ribose 5-phosphate (R12955, EC 3.2.2.10). Catalysed by pyrimidine/purine-5'-nucleotide nucleosidase: ppnN.
Riboflavin <=> FMN. FMN + H2O <=> Riboflavin + Orthophosphate (R00548, EC 3.1.3.102, 3.1.3.2). Catalysed by acid phosphatase (class B): aphA (RY075_01640); FMN hydrolase / 5-amino-6-(5-phospho-D-ribitylamino)uracil phosphatase: yigB.
Inositol 1-phosphate <=> myo-Inositol. Inositol 1-phosphate + H2O <=> myo-Inositol + Orthophosphate (R01185, EC 3.1.3.25). Catalysed by myo-inositol-1(or 4)-monophosphatase: suhB.
Menaquinone <=> Menaquinol. Menaquinone + H+ + NADH <=> Menaquinol + NAD+ (R02964, EC 1.6.5.2). Catalysed by NAD(P)H dehydrogenase (quinone): wrbA (RY075_08260).
2-Polyprenyl-6-methoxyphenol <=> 2-Polyprenyl-6-methoxy-1,4-benzoquinone. 2-Polyprenyl-6-methoxyphenol + Oxygen <=> 2-Polyprenyl-6-methoxy-1,4-benzoquinone + H2O (R08773, EC 1.14.13.-). Catalysed by 2-octaprenyl-6-methoxyphenol hydroxylase: ubiH.
2-Polyprenyl-3-methyl-6-methoxy-1,4-benzoquinone <=> 2-Polyprenyl-3-methyl-5-hydroxy-6-methoxy-1,4-benzoquinone. 2-Polyprenyl-3-methyl-6-methoxy-1,4-benzoquinone + Reduced acceptor + Oxygen <=> 2-Polyprenyl-3-methyl-5-hydroxy-6-methoxy-1,4-benzoquinone + Acceptor + H2O (R08775, EC 1.14.13.-). Catalysed by 3-demethoxyubiquinol 3-hydroxylase: ubiF.
Links Ubiquinol and Ubiquinone. 2 Ubiquinol + Oxygen + 4 H+ <=> 2 Ubiquinone + 2 H2O + 4 H+ (R11325, EC 7.1.1.7). Catalysed by cytochrome bd ubiquinol oxidase subunit II: cydB (RY075_06910), cydB (RY075_12185), cydB (RY075_18640).
Links Ubiquinol and Ubiquinone. 2 Ubiquinol + Oxygen + 8 H+ <=> 2 Ubiquinone + 2 H2O + 8 H+ (R11335, EC 7.1.1.3). Catalysed by cytochrome o ubiquinol oxidase subunit I: cyoB (RY075_05465).
L-Homocysteine <=> L-Methionine. S-Methyl-L-methionine + L-Homocysteine <=> 2 L-Methionine (R11063, EC 2.1.1.10). Catalysed by homocysteine S-methyltransferase: mmuM (RY075_05140).
meso-2,6-Diaminoheptanedioate <=> UDP-N-acetylmuramoyl-L-alanyl-gamma-D-glutamyl-meso-2,6-diaminopimelate. ATP + UDP-N-acetylmuramoyl-L-alanyl-D-glutamate + meso-2,6-Diaminoheptanedioate <=> ADP + Orthophosphate + UDP-N-acetylmuramoyl-L-alanyl-gamma-D-glutamyl-meso-2,6-diaminopimelate (R02788, EC 6.3.2.13). Catalysed by UDP-N-acetylmuramoyl-L-alanyl-D-glutamate--2,6-diaminopimelate ligase: murE (RY075_04240).
UDP-N-acetylmuramoyl-L-alanyl-gamma-D-glutamyl-meso-2,6-diaminopimelate <=> UDP-N-acetylmuramoyl-L-alanyl-D-glutamyl-6-carboxy-L-lysyl-D-alanyl-D-alanine. ATP + UDP-N-acetylmuramoyl-L-alanyl-gamma-D-glutamyl-meso-2,6-diaminopimelate + D-Alanyl-D-alanine <=> ADP + Orthophosphate + UDP-N-acetylmuramoyl-L-alanyl-D-glutamyl-6-carboxy-L-lysyl-D-alanyl-D-alanine (R04617, EC 6.3.2.10). Catalysed by UDP-N-acetylmuramoyl-tripeptide--D-alanyl-D-alanine ligase: murF (RY075_04245).
UDP-N-acetylmuramoyl-L-alanyl-D-glutamyl-6-carboxy-L-lysyl-D-alanyl-D-alanine <=> Undecaprenyl-diphospho-N-acetylmuramoyl-L-alanyl-D-glutamyl-meso-2,6-diaminopimeloyl-D-alanyl-D-alanine. UDP-N-acetylmuramoyl-L-alanyl-D-glutamyl-6-carboxy-L-lysyl-D-alanyl-D-alanine + di-trans,poly-cis-Undecaprenyl phosphate <=> UMP + Undecaprenyl-diphospho-N-acetylmuramoyl-L-alanyl-D-glutamyl-meso-2,6-diaminopimeloyl-D-alanyl-D-alanine (R05630, EC 2.7.8.13). Catalysed by phospho-N-acetylmuramoyl-pentapeptide-transferase: mraY (RY075_04250).
Undecaprenyl-diphospho-N-acetylmuramoyl-L-alanyl-D-glutamyl-meso-2,6-diaminopimeloyl-D-alanyl-D-alanine <=> Undecaprenyl-diphospho-N-acetylmuramoyl-(N-acetylglucosamine)-L-alanyl-D-glutamyl-meso-2,6-diaminopimeloyl-D-alanyl-D-alanine. Undecaprenyl-diphospho-N-acetylmuramoyl-L-alanyl-D-glutamyl-meso-2,6-diaminopimeloyl-D-alanyl-D-alanine + UDP-N-acetyl-alpha-D-glucosamine <=> Undecaprenyl-diphospho-N-acetylmuramoyl-(N-acetylglucosamine)-L-alanyl-D-glutamyl-meso-2,6-diaminopimeloyl-D-alanyl-D-alanine + UDP (R05032, EC 2.4.1.227). Catalysed by UDP-N-acetylglucosamine--N-acetylmuramyl-(pentapeptide) pyrophosphoryl-undecaprenol N-acetylglucosamine transferase: murG (RY075_04265).
UDP-glucose <=> D-Glucose 1-phosphate. UDP-glucose + H2O <=> UMP + D-Glucose 1-phosphate (R00287, EC 3.6.1.9). Catalysed by nucleoside triphosphate diphosphatase: mazG.
alpha,alpha-Trehalose <=> D-Glucose. alpha,alpha-Trehalose + H2O <=> 2 D-Glucose (R00010, EC 3.2.1.28). Catalysed by alpha,alpha-trehalase: RY075_21970.
alpha,alpha'-Trehalose 6-phosphate <=> alpha,alpha-Trehalose. alpha,alpha'-Trehalose 6-phosphate + H2O <=> alpha,alpha-Trehalose + Orthophosphate (R02778, EC 3.1.3.12). Catalysed by trehalose 6-phosphate phosphatase: otsB (RY075_14285).
UDP-glucose <=> Cellulose. UDP-glucose + Cellulose <=> UDP + Cellulose (R02889, EC 2.4.1.12). Catalysed by cellulose synthase (UDP-forming): bcsA (RY075_22060).
Cellobiose <=> D-Glucose. Cellobiose + H2O <=> 2 D-Glucose (R00306, EC 3.2.1.21). Catalysed by beta-glucosidase: bglX.
Cellodextrin <=> Cellobiose. Cellodextrin + (n-2) H2O <=> (n-2) D-Glucose + Cellobiose (R02887, EC 3.2.1.21). Catalysed by beta-glucosidase: bglX.
beta-D-Glucoside <=> D-Glucose. beta-D-Glucoside + H2O <=> D-Glucose + ROH (R03527, EC 3.2.1.21). Catalysed by beta-glucosidase: bglX.
5-Dehydro-4-deoxy-D-glucarate <=> 2-Hydroxy-3-oxopropanoate. 5-Dehydro-4-deoxy-D-glucarate <=> Pyruvate + 2-Hydroxy-3-oxopropanoate (R02754, EC 4.1.2.20). Catalysed by 2-dehydro-3-deoxyglucarate aldolase: garL.
L-Xylulose <=> L-Xylulose 1-phosphate. ATP + L-Xylulose <=> ADP + L-Xylulose 1-phosphate (R01902, EC 2.7.1.5). Catalysed by rhamnulokinase: rhaB (RY075_22755).
L-Xylulose 1-phosphate <=> Glycolaldehyde. L-Xylulose 1-phosphate <=> Glycerone phosphate + Glycolaldehyde (R01785, EC 4.1.2.19). Catalysed by rhamnulose-1-phosphate aldolase: rhaD (RY075_22765).
L-Arabinose <=> L-Ribulose (R01761, EC 5.3.1.4). Catalysed by L-arabinose isomerase: araA (RY075_04125).
O-Succinyl-L-homoserine <=> 2-Oxobutanoate. O-Succinyl-L-homoserine + H2O <=> 2-Oxobutanoate + Succinate + Ammonia (R00999, EC 2.5.1.48). Catalysed by cystathionine gamma-synthase: metB.
O-Succinyl-L-homoserine <=> L-Homocysteine. O-Succinyl-L-homoserine + Hydrogen sulfide <=> L-Homocysteine + Succinate (R01288, EC 2.5.1.48). Catalysed by cystathionine gamma-synthase: metB.
Indolepyruvate <=> Indole-3-acetaldehyde. Indolepyruvate <=> Indole-3-acetaldehyde + CO2 (R01974, EC 4.1.1.74). Catalysed by indolepyruvate decarboxylase: ipdC (RY075_16240).
Phenylacetyl-CoA <=> Phenylacetic acid. Phenylacetyl-CoA + H2O <=> Phenylacetic acid + CoA (R09840, EC 3.1.2.-). Catalysed by acyl-CoA thioesterase: paaI (RY075_11115).
3-Hydroxyanthranilate <=> Cinnavalininate. 2 3-Hydroxyanthranilate + 4 Oxygen <=> Cinnavalininate + 2 Superoxide + 2 Hydrogen peroxide + 2 H+ (R02670, EC 1.11.1.21). Catalysed by catalase-peroxidase: katG.
Nicotinate D-ribonucleotide <=> Nicotinate. Nicotinate D-ribonucleotide + Diphosphate + ADP + Orthophosphate <=> Nicotinate + 5-Phospho-alpha-D-ribose 1-diphosphate + ATP + H2O + H+ (R01724, EC 6.3.4.21). Catalysed by nicotinate phosphoribosyltransferase: pncB (RY075_08035).
Nicotinate <=> Nicotinamide. Nicotinamide + H2O <=> Nicotinate + Ammonia (R01268, EC 3.5.1.19). Catalysed by nicotinamidase/pyrazinamidase: pncA (RY075_09275).
Nicotinate D-ribonucleotide <=> Deamino-NAD+. Deamino-NAD+ + H2O <=> AMP + Nicotinate D-ribonucleotide (R03004, EC 3.6.1.22, 3.6.1.9). Catalysed by NAD+ diphosphatase: nudC (RY075_01380); nucleoside triphosphate diphosphatase: mazG.
Nicotinate D-ribonucleotide <=> Nicotinate D-ribonucleoside. Nicotinate D-ribonucleotide + H2O <=> Nicotinate D-ribonucleoside + Orthophosphate (R03346, EC 3.1.3.5). Catalysed by 5'-nucleotidase: nagD; 5'/3'-nucleotidase: surE; 5'-nucleotidase / UDP-sugar diphosphatase: ushA.
Nicotinate D-ribonucleoside <=> Nicotinate. Nicotinate D-ribonucleoside + Orthophosphate <=> Nicotinate + alpha-D-Ribose 1-phosphate + H+ (R02295, EC 2.4.2.1). Catalysed by purine-nucleoside phosphorylase: deoD.
NAD+ <=> NADP+. ATP + NAD+ <=> ADP + NADP+ (R00104, EC 2.7.1.23). Catalysed by NAD+ kinase: nadK (RY075_17420).
NAD+ <=> NADP+. NADPH + NAD+ <=> NADP+ + NADH (R00112, EC 1.6.1.1). Catalysed by NAD(P) transhydrogenase: sthA (RY075_22495).
NAD+ <=> Nicotinamide. NAD+ + Histone N6-acetyl-L-lysine + H2O <=> Nicotinamide + Histone-L-lysine + O-Acetyl-ADP-ribose + H+ (R10633, EC 2.3.1.286). Catalysed by NAD-dependent protein deacetylase/lipoamidase: cobB (RY075_08815).
NAD+ <=> Nicotinamide. NAD+ + Protein N6-acetyl-L-lysine + H2O <=> Nicotinamide + Protein lysine + O-Acetyl-ADP-ribose + H+ (R10634, EC 2.3.1.286). Catalysed by NAD-dependent protein deacetylase/lipoamidase: cobB.
NAD+ <=> NADP+. NADPH + NAD+ + H+ <=> NADP+ + NADH + H+ (R13176, EC 7.1.1.1). Catalysed by proton-translocating NAD(P)+ transhydrogenase subunit beta: pntB (RY075_10300).
dGDP <=> dGTP. dGTP + Pyruvate <=> dGDP + Phosphoenolpyruvate (R01858, EC 2.7.1.40). Catalysed by pyruvate kinase: pykF, pyk.
dCDP <=> dCMP. ATP + dCMP <=> ADP + dCDP (R01665, EC 2.7.4.25). Catalysed by CMP/dCMP kinase: cmk.
L-Alanine <=> D-Alanine (R00401, EC 5.1.1.1). Catalysed by alanine racemase: alr (RY075_01630), dadX (RY075_13750).
Formate <=> CO2. Formate + NAD+ <=> H+ + CO2 + NADH (R00519, EC 1.17.1.9). Catalysed by formate dehydrogenase subunit gamma: fdoI (RY075_22865).
L-Citrulline <=> L-Arginine. L-Arginine + H2O <=> L-Citrulline + Ammonia (R00552, EC 3.5.3.6). Catalysed by arginine deiminase: arcA (RY075_03140).
Indole <=> L-Tryptophan. L-Serine + Indole <=> L-Tryptophan + H2O (R00674, EC 4.2.1.20). Catalysed by tryptophan synthase alpha chain: trpA; tryptophan synthase beta chain: trpB.
Pyridoxal phosphate <=> Pyridoxamine phosphate. Pyridoxamine phosphate + H2O + Oxygen <=> Pyridoxal phosphate + Ammonia + Hydrogen peroxide (R00277, EC 1.4.3.5). Catalysed by pyridoxamine 5'-phosphate oxidase: pdxH.
Pyridoxamine phosphate <=> Pyridoxamine. ATP + Pyridoxamine <=> ADP + Pyridoxamine phosphate (R02493, EC 2.7.1.35). Catalysed by pyridoxine kinase: pdxY, pdxK.
D-Gluconic acid <=> 6-Phospho-D-gluconate. ATP + D-Gluconic acid <=> ADP + 6-Phospho-D-gluconate (R01737, EC 2.7.1.12). Catalysed by gluconokinase: gntK (RY075_21635).
2-Dehydro-3-deoxy-D-gluconate <=> (4S)-4,6-Dihydroxy-2,5-dioxohexanoate. 2-Dehydro-3-deoxy-D-gluconate + NAD+ <=> (4S)-4,6-Dihydroxy-2,5-dioxohexanoate + NADH + H+ (R01542, EC 1.1.1.127). Catalysed by 2-dehydro-3-deoxy-D-gluconate 5-dehydrogenase: kduD (RY075_09460), kduD (RY075_18565).
O-Phospho-L-serine <=> L-Cysteine. O-Phospho-L-serine + Hydrogen sulfide <=> L-Cysteine + Orthophosphate (R07274, EC 2.5.1.47). Catalysed by cysteine synthase: RY075_05555.
Thiamine <=> Thiamin monophosphate. ATP + Thiamine <=> ADP + Thiamin monophosphate (R02134, EC 2.7.1.89). Catalysed by thiamine kinase: thiK (RY075_08745).
Thymine <=> Thymidine. Thymidine + Orthophosphate <=> Thymine + 2-Deoxy-D-ribose 1-phosphate (R01570, EC 2.4.2.2, 2.4.2.4). Catalysed by thymidine phosphorylase: deoA (RY075_03795); purine/pyrimidine-nucleoside phosphorylase: ppnP.
Thymidine <=> dTMP. ATP + Thymidine <=> ADP + dTMP (R01567, EC 2.7.1.21). Catalysed by thymidine kinase: tdk (RY075_13270).
dTTP <=> dTMP. dTTP + H2O <=> dTMP + Diphosphate (R11323, EC 3.6.1.9). Catalysed by nucleoside triphosphate diphosphatase: mazG.
dTMP <=> Thymine. dTMP + H2O <=> Thymine + 2-Deoxy-D-ribose 1-phosphate (R12956, EC 3.2.2.10). Catalysed by pyrimidine/purine-5'-nucleotide nucleosidase: ppnN.
Thymidine <=> dTMP. dTMP + H2O <=> Thymidine + Orthophosphate (R01569, EC 3.1.3.5, 3.1.3.89, 3.1.3.-). Catalysed by 5'-nucleotidase: nagD; 5'/3'-nucleotidase: surE; 5'-deoxynucleotidase: yfbR; pyrimidine 5'-nucleotidase: yjjG; 5'-nucleotidase / UDP-sugar diphosphatase: ushA.
7,8-Diaminononanoate <=> 8-Amino-7-(carboxyamino)nonanoate. 7,8-Diaminononanoate + CO2 <=> 8-Amino-7-(carboxyamino)nonanoate (R12933, EC 6.3.3.3). Catalysed by dethiobiotin synthetase: bioD.
3-Hydroxypimeloyl-CoA <=> 3-Oxopimeloyl-CoA. 3-Hydroxypimeloyl-CoA + NAD+ <=> 3-Oxopimeloyl-CoA + NADH + H+ (R05305, EC 1.1.1.35). Catalysed by 3-hydroxyacyl-CoA dehydrogenase / enoyl-CoA hydratase / 3-hydroxybutyryl-CoA epimerase: fadJ; 3-hydroxyacyl-CoA dehydrogenase / enoyl-CoA hydratase / 3-hydroxybutyryl-CoA epimerase / enoyl-CoA isomerase: fadB.
3-Oxopimeloyl-CoA <=> Glutaryl-CoA. 3-Oxopimeloyl-CoA + CoA <=> Glutaryl-CoA + Acetyl-CoA (R05586, EC 2.3.1.16). Catalysed by acetyl-CoA acyltransferase: fadI, fadA.
Biotin <=> Biotinyl-5'-AMP. ATP + Biotin <=> Diphosphate + Biotinyl-5'-AMP (R01074, EC 6.3.4.15). Catalysed by BirA family transcriptional regulator, biotin operon repressor / biotin---[acetyl-CoA-carboxylase] ligase: birA (RY075_22090).
Biotinyl-5'-AMP <=> Holo-[carboxylase]. Biotinyl-5'-AMP + Apo-[carboxylase] <=> AMP + Holo-[carboxylase] (R05145, EC 6.3.4.15). Catalysed by BirA family transcriptional regulator, biotin operon repressor / biotin---[acetyl-CoA-carboxylase] ligase: birA.
Urea <=> HCO3-. Urea + 2 H2O <=> HCO3- + 2 Ammonia (R13420, EC 3.5.1.5). Catalysed by urease subunit alpha: ureC (RY075_19945).
Maltose <=> D-Glucose. Amylose + n D-Glucose <=> n Maltose (R05196, EC 2.4.1.25). Catalysed by 4-alpha-glucanotransferase: malQ.
Tetrahydrobiopterin <=> 7,8-Dihydrobiopterin. Tetrahydrobiopterin + NADP+ <=> 7,8-Dihydrobiopterin + NADPH + H+ (R11765, EC 1.5.1.3). Catalysed by dihydrofolate reductase: folA.
O-Acetyl-L-serine <=> S-Sulfo-L-cysteine. O-Acetyl-L-serine + Thiosulfate <=> S-Sulfo-L-cysteine + Acetate (R03132, EC 2.5.1.144). Catalysed by S-sulfo-L-cysteine synthase (O-acetyl-L-serine-dependent): cysM (RY075_16375).
Naringenin <=> Naringenin 7-O-beta-D-glucoside. Naringenin 7-O-beta-D-glucoside + H2O <=> Naringenin + beta-D-Glucose (R13081, EC 3.2.1.21). Catalysed by beta-glucosidase: bglX.
Tyramine <=> 4-Hydroxyphenylacetaldehyde. Tyramine + H2O + Oxygen <=> 4-Hydroxyphenylacetaldehyde + Ammonia + Hydrogen peroxide (R02382, EC 1.4.3.21). Catalysed by primary-amine oxidase: tynA.
1,3-Diaminopropane <=> 3-Aminopropanal. 1,3-Diaminopropane + Oxygen + H2O <=> 3-Aminopropanal + Ammonia + Hydrogen peroxide (R03139, EC 1.4.3.21). Catalysed by primary-amine oxidase: tynA.
(S)-4-Hydroxymandelonitrile <=> Dhurrin. Dhurrin + H2O <=> (S)-4-Hydroxymandelonitrile + beta-D-Glucose (R10035, EC 3.2.1.21). Catalysed by beta-glucosidase: bglX.
2-Hydroxyhepta-2,4-dienedioate <=> 2,4-Dihydroxyhept-2-enedioate. 2-Hydroxyhepta-2,4-dienedioate + H2O <=> 2,4-Dihydroxyhept-2-enedioate (R06897, EC 4.2.1.-). Catalysed by 2-oxo-hept-3-ene-1,7-dioate hydratase: hpaH (RY075_03605).
2-Oxohept-3-enedioate <=> 2,4-Dihydroxyhept-2-enedioate. 2-Oxohept-3-enedioate + H2O <=> 2,4-Dihydroxyhept-2-enedioate (R04132, EC 4.2.1.-). Catalysed by 2-oxo-hept-3-ene-1,7-dioate hydratase: hpaH.
L-Ribulose 5-phosphate <=> L-Ribulose. ATP + L-Ribulose <=> ADP + L-Ribulose 5-phosphate (R02439, EC 2.7.1.16). Catalysed by L-ribulokinase: araB.
S-Formylglutathione <=> Formate. S-Formylglutathione + H2O <=> Formate + Glutathione (R00527, EC 3.1.2.12). Catalysed by S-formylglutathione hydrolase: fghA (RY075_15425).
Ureidoacrylate <=> Aminoacrylate. Ureidoacrylate + H2O <=> Aminoacrylate + Carbamate (R09980, EC 3.5.1.110). Catalysed by ureidoacrylate peracid hydrolase: rutB.
Dopamine <=> 3,4-Dihydroxyphenylacetaldehyde. Dopamine + H2O + Oxygen <=> 3,4-Dihydroxyphenylacetaldehyde + Ammonia + Hydrogen peroxide (R04300, EC 1.4.3.21). Catalysed by primary-amine oxidase: tynA.
Propanoate <=> Propanoyl-CoA. ATP + Propanoate + CoA <=> AMP + Diphosphate + Propanoyl-CoA (R00925, EC 6.2.1.1). Catalysed by acetyl-CoA synthetase: acs.
Propanoate <=> Propanoyl phosphate. ATP + Propanoate <=> ADP + Propanoyl phosphate (R01353, EC 2.7.2.1, 2.7.2.15). Catalysed by acetate kinase: ackA; propionate kinase: tdcD (RY075_20235).
D-Tagatose 6-phosphate <=> D-Tagatose 1,6-bisphosphate. D-Tagatose 6-phosphate + ATP <=> D-Tagatose 1,6-bisphosphate + ADP (R03236, EC 2.7.1.11). Catalysed by 6-phosphofructokinase 1: pfkA; 6-phosphofructokinase 2: pfkB.
D-Tagatose 6-phosphate <=> D-Tagatose 1,6-bisphosphate. CTP + D-Tagatose 6-phosphate <=> CDP + D-Tagatose 1,6-bisphosphate (R03237, EC 2.7.1.11). Catalysed by 6-phosphofructokinase 1: pfkA; 6-phosphofructokinase 2: pfkB.
D-Tagatose 6-phosphate <=> D-Tagatose 1,6-bisphosphate. UTP + D-Tagatose 6-phosphate <=> UDP + D-Tagatose 1,6-bisphosphate (R03238, EC 2.7.1.11). Catalysed by 6-phosphofructokinase 1: pfkA; 6-phosphofructokinase 2: pfkB.
D-Tagatose 6-phosphate <=> D-Tagatose 1,6-bisphosphate. ITP + D-Tagatose 6-phosphate <=> IDP + D-Tagatose 1,6-bisphosphate (R03239, EC 2.7.1.11). Catalysed by 6-phosphofructokinase 1: pfkA; 6-phosphofructokinase 2: pfkB.
